Cell Envelope Biosynthesis, Lipid A Biosynthesis in Pseudomonas putida KT2440
Subsystem of m9-EX_cit_e:7.44Context_Model (extrevaro/e-merlin), a genome-scale metabolic model of Pseudomonas putida KT2440. It holds 13 reactions and 14 genes.
The model file names no subsystems; reactions are grouped by the subsystem or pathway that their identifiers have in BiGG, VMH, KEGG or MetaCyc, so a group may be only a fragment of its pathway.

reaction | equation | compartment | EC | gene rule | PMID
UDP N acetylglucosamine acyltransferase  hydroxydecanoyl | (R)-3-Hydroxydecanoyl-[acyl-carrier protein] + UDP-N-acetyl-D-glucosamine ⇌ Acyl carrier protein + UDP 3 O 3 hydroxydecanoyl N acetylglucosamine | cytosol | - | PP_1603 and PP_1915 | -
UDP 3 O acetylglucosamine deacetylase  hydroxydecanoil | H2O + UDP 3 O 3 hydroxydecanoyl N acetylglucosamine → Acetate + UDP 3 O 3 hydroxydecanoyl D glucosamine | cytosol | - | PP_1343 | -
UDP 3 O  3 hydroxymyristoyl glucosamine acyltransferase | (R)-3-Hydroxydodecanoyl-[acyl-carrier protein] + UDP 3 O 3 hydroxydecanoyl D glucosamine → Acyl carrier protein + H+ + UDP 2 3 3 hydroxydode decanoyl glucosamine | cytosol | - | PP_1601 | -
Lipid A disaccaride synthase | 2 3 3 hydroxydode decanoyl beta D glucosaminyl 1 phosphate + UDP 2 3 3 hydroxydode decanoyl glucosamine → H+ + Lipid A Disaccharide dode and decanoyl + UDP C9H11N2O12P2 | cytosol | - | PP_1604 | -
Tetraacyldisaccharide 4 kinase | ATP C10H12N5O13P3 + Lipid A Disaccharide dode and decanoyl → ADP C10H12N5O10P2 + H+ + Lipid IV A pseudomonas 2 3 2 3 Bis beta hydroxydeca dodecayl D glucosaminyl 1 6 beta D glucosamine 1 4 bisphosphate | cytosol | - | PP_1900 | -
3 deoxy D manno octulosonic acid transferase | CMP-3-deoxy-D-manno-octulosonate + Lipid IV A pseudomonas 2 3 2 3 Bis beta hydroxydeca dodecayl D glucosaminyl 1 6 beta D glucosamine 1 4 bisphosphate → CMP C9H12N3O8P + H+ + KDO lipid IV A pseudomonas | cytosol | - | PP_4928 | -
3 deoxy D manno octulosonic acid transferase | CMP-3-deoxy-D-manno-octulosonate + KDO lipid IV A pseudomonas → CMP C9H12N3O8P + H+ + KDO 2 lipid IV A pseudomonas | cytosol | - | PP_4928 | -
Endotoxin Synthesis  lauroyl transferase | Dodecanoyl-ACP (n-C12:0ACP) + KDO 2 lipid IV A pseudomonas → Acyl carrier protein + KDO 2 lipid IV A kt with laurate | cytosol | - | PP_0063 or PP_1735 | -
Endotoxin Synthesis  myristoyl transferase | Dodecanoyl-ACP (n-C12:0ACP) + KDO 2 lipid IV A kt with laurate → Acyl carrier protein + KDO 2 lipid A | cytosol | - | PP_0063 or PP_1735 | -
Kdo 2  hexa acyl lipid A hydroxylase | 2 2-Oxoglutarate + KDO 2 lipid A + 2 O2 → 2 CO2 + KDO 2 lipid A hydroxilated + 2 Succinate | cytosol | - | PP_2423 or PP_4570 | -
Heptosyltransferase I  LPS core synthesis | ADP-L-glycero-D-manno-heptose + KDO 2 lipid A hydroxilated → ADP C10H12N5O10P2 + H+ + Heptosyl kdo2 lipidA from pseudomonas | cytosol | - | PP_0342 | -
Heptosyltransferase II  LPS core synthesis | ADP-L-glycero-D-manno-heptose + Heptosyl kdo2 lipidA from pseudomonas → ADP C10H12N5O10P2 + H+ + Heptosyl heptosyl kdo2 lipidA from pseudomonas | cytosol | - | PP_0341 | -
UDP sugar hydrolase pseudomonas specific | H2O + UDP 2 3 3 hydroxydode decanoyl glucosamine → 2 H+ + 2 3 3 hydroxydode decanoyl beta D glucosaminyl 1 phosphate + UMP C9H11N2O9P | cytosol | - | PP_2902 | -